Murein Biosynthesis in an organism or community that the file does not name
Subsystem of CL_bin_1_pep (JianfengLiu1/Biohydrogen_GEMs_iMeta), a genome-scale metabolic model of an organism or community that the file does not name. It holds 11 reactions and 8 genes.
The model file names no subsystems; reactions are grouped by the subsystem or pathway that their identifiers have in BiGG, VMH, KEGG or MetaCyc, so a group may be only a fragment of its pathway.

- H2O + Two linked disacharide pentapeptide and tripeptide murein units (uncrosslinked, middle of chain) → D-Alanine + Two linked disacharide tetrapeptide and tripeptide murein units (uncrosslinked, middle of chain) in the periplasm. Murein D,D-carboxypeptidase (murein5p3p) (periplasm) (EC 3.4.16.4), encoded by CL_bin_1_GM002184. MetaNetX MNXR143209.
- 2 Undecaprenyl-diphospho-N-acetylmuramoyl-(N-acetylglucosamine)-L-ala-D-glu-meso-2,6-diaminopimeloyl-D-ala-D-ala [cytosol] → 2 H+ [cytosol] + Two linked disacharide pentapeptide murein units (uncrosslinked, middle of chain) [periplasm] + 2 Undecaprenyl diphosphate [cytosol]. Murein polymerizing transglycosylase, encoded by CL_bin_1_GM000092 or CL_bin_1_GM000349 or CL_bin_1_GM000713 or CL_bin_1_GM000824 or CL_bin_1_GM001489 or CL_bin_1_GM001945 or (CL_bin_1_GM000092 and CL_bin_1_GM001489) or (CL_bin_1_GM000349 and CL_bin_1_GM001489) or (CL_bin_1_GM000824 and CL_bin_1_GM001489). MetaNetX MNXR143249.
- Two linked disacharide pentapeptide murein units (uncrosslinked, middle of chain) → D-Alanine + Two disacharide linked murein units, pentapeptide crosslinked tetrapeptide (A2pm->D-ala) (middle of chain) in the periplasm. Murein crosslinking transpeptidase 1A:(A2pm->D-ala) (periplasm), encoded by CL_bin_1_GM000349 or CL_bin_1_GM000713 or CL_bin_1_GM001488. MetaNetX MNXR101426.
- H2O + Two disacharide linked murein units, pentapeptide crosslinked tetrapeptide (A2pm->D-ala) (middle of chain) → D-Alanine + Two disacharide linked murein units, tetrapeptide corsslinked tetrapeptide (A2pm->D-ala) (middle of chain) in the periplasm. Murein D,D-carboxypeptidase (murein5px4p) (periplasm) (EC 3.4.16.4), encoded by CL_bin_1_GM002184. MetaNetX MNXR143206.
- Two linked disacharide pentapeptide murein units (uncrosslinked, middle of chain) → D-Alanyl-D-alanine + Two disacharide linked murein units, pentapeptide corsslinked tripeptide (A2pm->A2pm) (middle of chain) in the periplasm. Murein crosslinking transpeptidase 1B:(A2pm->A2pm) (periplasm), encoded by CL_bin_1_GM000349 or CL_bin_1_GM001488. MetaNetX MNXR143204.
- H2O + Two disacharide linked murein units, pentapeptide corsslinked tripeptide (A2pm->A2pm) (middle of chain) → D-Alanyl-D-alanine + Two disacharide linked murein units, tripeptide crosslinked tripeptide (A2pm->A2pm) (middle of chain) in the periplasm. Murein L,D-carboxypeptidase (murein5px3p) (periplasm) (EC 3.4.17.13), no gene assigned. MetaNetX MNXR143241.
- H2O + Two linked disacharide pentapeptide murein units (uncrosslinked, middle of chain) → D-Alanine + Two linked disacharide pentapeptide and tetrapeptide murein units (uncrosslinked, middle of chain) in the periplasm. Murein D,D-carboxypeptidase (murein5p5p) (periplasm) (EC 3.4.16.4), encoded by CL_bin_1_GM002184. MetaNetX MNXR101431.
- H2O + Two linked disacharide pentapeptide and tetrapeptide murein units (uncrosslinked, middle of chain) → D-Alanine + Two linked disacharide tetrapeptide murein units (uncrosslinked, middle of chain) in the periplasm. Murein D,D-carboxypeptidase (murein5p4p) (periplasm) (EC 3.4.16.4), encoded by CL_bin_1_GM002184. MetaNetX MNXR143208.
- Two linked disacharide pentapeptide murein units (uncrosslinked, middle of chain) [periplasm] + Undecaprenyl-diphospho-N-acetylmuramoyl-(N-acetylglucosamine)-L-ala-D-glu-meso-2,6-diaminopimeloyl-D-ala-D-ala [cytosol] → H+ [cytosol] + Three linked disacharide pentapeptide murein units (uncrosslinked, middle of chain) [periplasm] + Undecaprenyl diphosphate [cytosol]. Murein polymerizing transglycosylase 2 (three linked units), encoded by CL_bin_1_GM000092 or CL_bin_1_GM000349 or CL_bin_1_GM000824 or CL_bin_1_GM001489 or (CL_bin_1_GM000092 and CL_bin_1_GM001489) or (CL_bin_1_GM000349 and CL_bin_1_GM001489) or (CL_bin_1_GM000824 and CL_bin_1_GM001489). MetaNetX MNXR143250.
- Three linked disacharide pentapeptide murein units (uncrosslinked, middle of chain) → 2 D-Alanine + Three disacharide linked murein units (pentapeptide crosslinked tetrapeptide (A2pm->D-ala) tetrapeptide corsslinked tetrapeptide (A2pm->D-ala)) (middle of chain) in the periplasm. Murein crosslinking transpeptidase 1A:(A2pm->D-ala) (periplasm), encoded by CL_bin_1_GM000349 or CL_bin_1_GM000713 or CL_bin_1_GM001488. MetaNetX MNXR143205.
- H2O + Three disacharide linked murein units (pentapeptide crosslinked tetrapeptide (A2pm->D-ala) tetrapeptide corsslinked tetrapeptide (A2pm->D-ala)) (middle of chain) → D-Alanine + Three disacharide linked murein units (tetrapeptide crosslinked tetrapeptide (A2pm->D-ala) & tetrapeptide corsslinked tetrapeptide (A2pm->D-ala)) (middle of chain) in the periplasm. Murein D,D-carboxypeptidase (murein5px4px4p) (periplasm) (EC 3.4.16.4), encoded by CL_bin_1_GM002184. MetaNetX MNXR143207.

Genes: CL_bin_1_GM000349, CL_bin_1_GM000713, CL_bin_1_GM001488, CL_bin_1_GM002184, CL_bin_1_GM000092, CL_bin_1_GM000824, CL_bin_1_GM001489, CL_bin_1_GM001945